# Biosynthesis of secondary metabolites - Mycolicibacterium aurum (part 3 of 3)
KEGG pathway mauu01110
Organism: Mycolicibacterium aurum (Prokaryotes > Bacteria > Actinomycetota > Mycolicibacterium)
Genes are placed on KEGG's reference pathway by orthology. The organism may not use every step.

[Further reactions]
  sn-Glycerol 3-phosphate <=> Glycerone phosphate. sn-Glycerol 3-phosphate + FAD <=> Glycerone phosphate + FADH2 (R00848, EC 1.1.5.3). Catalysed by glycerol-3-phosphate dehydrogenase: glpD_1 (NCTC10437_01321), glpD_2 (NCTC10437_03516), lhgO_2 (NCTC10437_03707).
  sn-Glycerol 3-phosphate <=> 1-Acyl-sn-glycerol 3-phosphate. sn-Glycerol 3-phosphate + Acyl-CoA <=> 1-Acyl-sn-glycerol 3-phosphate + CoA (R00851, EC 2.3.1.15). Catalysed by glycerol-3-phosphate O-acyltransferase: plsB (NCTC10437_03819).
  D-Ribulose 5-phosphate <=> D-Xylulose 5-phosphate (R01529, EC 5.1.3.1). Catalysed by ribulose-phosphate 3-epimerase: rpe (NCTC10437_02521).
  2-Polyprenyl-6-methoxy-1,4-benzoquinone <=> 2-Polyprenyl-3-methyl-6-methoxy-1,4-benzoquinone. 2-Polyprenyl-6-methoxy-1,4-benzoquinone + S-Adenosyl-L-methionine <=> 2-Polyprenyl-3-methyl-6-methoxy-1,4-benzoquinone + S-Adenosyl-L-homocysteine (R08774). Catalysed by demethylmenaquinone methyltransferase / 2-methoxy-6-polyprenyl-1,4-benzoquinol methylase: ubiE_2.
  D-Fructose 6-phosphate <=> D-Fructose 1,6-bisphosphate. ATP + D-Fructose 6-phosphate <=> ADP + D-Fructose 1,6-bisphosphate (R00756, EC 2.7.1.11). Catalysed by 6-phosphofructokinase 2: pfkB_2 (NCTC10437_03569); ATP-dependent phosphofructokinase / diphosphate-dependent phosphofructokinase: pfkA (NCTC10437_01967).
  D-Fructose 1,6-bisphosphate <=> Glycerone phosphate + D-Glyceraldehyde 3-phosphate (R01068, EC 4.1.2.13). Catalysed by fructose-bisphosphate aldolase, class I: fda (NCTC10437_03193); fructose-bisphosphate aldolase, class II: fba_1 (NCTC10437_00504), fba_2 (NCTC10437_01369), fba_3 (NCTC10437_05665).
  D-Glyceraldehyde 3-phosphate <=> Glycerone phosphate (R01015, EC 5.3.1.1). Catalysed by triosephosphate isomerase (TIM): tpiA_1 (NCTC10437_02542).
  D-Glyceraldehyde 3-phosphate <=> 3-Phospho-D-glyceroyl phosphate. D-Glyceraldehyde 3-phosphate + Orthophosphate + NAD+ <=> 3-Phospho-D-glyceroyl phosphate + NADH + H+ (R01061, EC 1.2.1.12). Catalysed by glyceraldehyde 3-phosphate dehydrogenase (phosphorylating): gapA (NCTC10437_02540).
  D-Glyceraldehyde 3-phosphate + D-Fructose 6-phosphate <=> D-Erythrose 4-phosphate + D-Xylulose 5-phosphate. D-Fructose 6-phosphate + D-Glyceraldehyde 3-phosphate <=> D-Erythrose 4-phosphate + D-Xylulose 5-phosphate (R01067, EC 2.2.1.1). Catalysed by transketolase: dxs_1 (NCTC10437_01589), tkt_1 (NCTC10437_01590), tkt_2 (NCTC10437_02553).
  D-Glyceraldehyde 3-phosphate + Sedoheptulose 7-phosphate <=> D-Xylulose 5-phosphate + D-Ribose 5-phosphate. Sedoheptulose 7-phosphate + D-Glyceraldehyde 3-phosphate <=> D-Ribose 5-phosphate + D-Xylulose 5-phosphate (R01641, EC 2.2.1.1). Catalysed by transketolase: dxs_1, tkt_1, tkt_2.
  D-Ribose 5-phosphate <=> 5-Phospho-alpha-D-ribose 1-diphosphate. ATP + D-Ribose 5-phosphate <=> AMP + 5-Phospho-alpha-D-ribose 1-diphosphate (R01049, EC 2.7.6.1). Catalysed by ribose-phosphate pyrophosphokinase: prs (NCTC10437_04507).
  D-Ribose 5-phosphate <=> D-Ribulose 5-phosphate (R01056, EC 5.3.1.6). Catalysed by ribose 5-phosphate isomerase B: rpiB_1 (NCTC10437_03800), rpiB_2 (NCTC10437_04725), rpiB_3 (NCTC10437_05454).
  D-Glyceraldehyde 3-phosphate + Sedoheptulose 7-phosphate <=> D-Erythrose 4-phosphate + D-Fructose 6-phosphate. Sedoheptulose 7-phosphate + D-Glyceraldehyde 3-phosphate <=> D-Erythrose 4-phosphate + D-Fructose 6-phosphate (R08575, EC 2.2.1.2). Catalysed by transaldolase: tal (NCTC10437_02552).
  D-Fructose 6-phosphate <=> D-Fructose 1,6-bisphosphate. D-Fructose 1,6-bisphosphate + H2O <=> D-Fructose 6-phosphate + Orthophosphate (R00762, EC 3.1.3.11). Catalysed by fructose-1,6-bisphosphatase II: glpX (NCTC10437_04375); fructose-bisphosphatase: NCTC10437_01494.
  D-Fructose 6-phosphate <=> D-Fructose 1,6-bisphosphate. Diphosphate + D-Fructose 6-phosphate <=> Orthophosphate + D-Fructose 1,6-bisphosphate (R00764, EC 2.7.1.90). Catalysed by ATP-dependent phosphofructokinase / diphosphate-dependent phosphofructokinase: pfkA.
  2-Oxoadipate <=> Glutaryl-CoA. 2-Oxoadipate + CoA + NAD+ <=> Glutaryl-CoA + CO2 + NADH + H+ (R01933, EC 1.2.1.-). Catalysed by dihydrolipoyl dehydrogenase: lpd.
  Glutaryl-CoA <=> Crotonoyl-CoA. Glutaryl-CoA + Electron-transferring flavoprotein <=> Crotonoyl-CoA + Reduced electron-transferring flavoprotein + CO2 (R02488, EC 1.3.8.6). Catalysed by glutaryl-CoA dehydrogenase: fadE7 (NCTC10437_02318), NCTC10437_04397.
  Indole <=> L-Tryptophan. L-Serine + Indole <=> L-Tryptophan + H2O (R00674, EC 4.2.1.20). Catalysed by tryptophan synthase alpha chain: trpA; tryptophan synthase beta chain: trpB.
  Urea-1-carboxylate <=> CO2. Urea-1-carboxylate + H2O <=> 2 CO2 + 2 Ammonia (R00005, EC 3.5.1.54). Catalysed by allophanate hydrolase: gatA_2 (NCTC10437_02946), NCTC10437_03799.
  L-Arginine <=> L-Citrulline. L-Arginine + H2O <=> L-Citrulline + Ammonia (R00552, EC 3.5.3.6). Catalysed by arginine deiminase: arcA_1 (NCTC10437_03573), arcA_2 (NCTC10437_04531).
  Agmatine <=> Putrescine. Agmatine + H2O <=> Putrescine + Urea (R01157, EC 3.5.3.11). Catalysed by agmatinase: pah (NCTC10437_00675).
  Propanoyl-CoA <=> (S)-Methylmalonyl-CoA. ATP + Propanoyl-CoA + HCO3- <=> ADP + Orthophosphate + (S)-Methylmalonyl-CoA (R01859, EC 6.4.1.3). Catalysed by acetyl-CoA/propionyl-CoA/long-chain acyl-CoA carboxylase, biotin carboxylase, biotin carboxyl carrier protein: accA1_1; acetyl-CoA/propionyl-CoA carboxylase carboxyl transferase subunit: accD5_2; propionyl-CoA/long-chain acyl-CoA carboxylase carboxyl transferase subunit: accD5_1 (NCTC10437_01392); acyl-CoA carboxylase epsilon subunit: NCTC10437_01391.
  Prephenate <=> 3-(4-Hydroxyphenyl)pyruvate. Prephenate + NAD+ <=> 3-(4-Hydroxyphenyl)pyruvate + CO2 + NADH + H+ (R01728, EC 1.3.1.12). Catalysed by prephenate dehydrogenase: tyrC (NCTC10437_05341).
  Isocitrate <=> Oxalosuccinate. Isocitrate + NADP+ <=> Oxalosuccinate + NADPH + H+ (R01899, EC 1.1.1.42). Catalysed by isocitrate dehydrogenase: icd (NCTC10437_03078).
  Oxalosuccinate <=> 2-Oxoglutarate. Oxalosuccinate <=> 2-Oxoglutarate + CO2 (R00268, EC 1.1.1.42). Catalysed by isocitrate dehydrogenase: icd.
  (S)-Malate <=> Oxaloacetate. (S)-Malate + Quinone <=> Oxaloacetate + Hydroquinone (R00361, EC 1.1.5.4). Catalysed by malate dehydrogenase (quinone): mqo (NCTC10437_02162).
  (S)-Malate <=> Fumarate. (S)-Malate <=> Fumarate + H2O (R01082, EC 4.2.1.2). Catalysed by fumarate hydratase, class II: fumC (NCTC10437_04376).
  D-Glucose 1-phosphate <=> alpha-D-Glucose 6-phosphate (R00959, EC 5.4.2.2). Catalysed by phosphoglucomutase: pgm (NCTC10437_01787).
  alpha-D-Glucose 6-phosphate <=> beta-D-Glucose 6-phosphate (R02739, EC 5.3.1.9). Catalysed by glucose-6-phosphate isomerase: pgi (NCTC10437_04594).
  beta-D-Glucose 6-phosphate <=> D-Glucono-1,5-lactone 6-phosphate. beta-D-Glucose 6-phosphate + NADP+ <=> D-Glucono-1,5-lactone 6-phosphate + NADPH + H+ (R02736, EC 1.1.1.363, 1.1.1.49). Catalysed by glucose-6-phosphate 1-dehydrogenase: zwf_1 (NCTC10437_00463), zwf_2 (NCTC10437_01948), zwf_3 (NCTC10437_02551).
  D-Glucono-1,5-lactone 6-phosphate <=> 6-Phospho-D-gluconate. D-Glucono-1,5-lactone 6-phosphate + H2O <=> 6-Phospho-D-gluconate (R02035, EC 3.1.1.31). Catalysed by 6-phosphogluconolactonase: pgl (NCTC10437_02549).
  6-Phospho-D-gluconate <=> D-Ribulose 5-phosphate. 6-Phospho-D-gluconate + NADP+ <=> D-Ribulose 5-phosphate + CO2 + NADPH + H+ (R01528, EC 1.1.1.44). Catalysed by 6-phosphogluconate dehydrogenase: yqjI_1 (NCTC10437_00003), yqjI_2 (NCTC10437_02987).
  6-Phospho-D-gluconate <=> D-Ribulose 5-phosphate. 6-Phospho-D-gluconate + NAD+ <=> D-Ribulose 5-phosphate + CO2 + NADH + H+ (R10221, EC 1.1.1.343). Catalysed by 6-phosphogluconate dehydrogenase: yqjI_1, yqjI_2.
  beta-D-Glucose 6-phosphate <=> D-Glucono-1,5-lactone 6-phosphate. beta-D-Glucose 6-phosphate + NAD+ <=> D-Glucono-1,5-lactone 6-phosphate + NADH + H+ (R10907, EC 1.1.1.363). Catalysed by glucose-6-phosphate 1-dehydrogenase: zwf_1, zwf_2, zwf_3.
  alpha-D-Glucose 6-phosphate <=> beta-D-Fructose 6-phosphate (R02740, EC 5.3.1.9). Catalysed by glucose-6-phosphate isomerase: pgi.
  alpha-D-Glucose 6-phosphate <=> D-Fructose 6-phosphate (R13199, EC 5.3.1.9). Catalysed by glucose-6-phosphate isomerase: pgi.
  D-Glucose 1-phosphate <=> D-Glucose 6-phosphate (R08639, EC 5.4.2.2). Catalysed by phosphoglucomutase: pgm.
  D-Glucose 6-phosphate <=> D-Glucose. ATP + D-Glucose <=> ADP + D-Glucose 6-phosphate (R00299, EC 2.7.1.2). Catalysed by glucokinase: nanK (NCTC10437_01034).
  D-Gluconic acid <=> 6-Phospho-D-gluconate. ATP + D-Gluconic acid <=> ADP + 6-Phospho-D-gluconate (R01737, EC 2.7.1.12). Catalysed by gluconokinase: gntK (NCTC10437_00168).
  D-Glucose 6-phosphate <=> D-Fructose 6-phosphate (R00771, EC 5.3.1.9). Catalysed by glucose-6-phosphate isomerase: pgi.
  D-Glucose 6-phosphate <=> 1D-myo-Inositol 3-phosphate (R07324, EC 5.5.1.4). Catalysed by myo-inositol-1-phosphate synthase: ino1 (NCTC10437_05720).
  1D-myo-Inositol 3-phosphate <=> myo-Inositol. 1D-myo-Inositol 3-phosphate + H2O <=> myo-Inositol + Orthophosphate (R01187, EC 3.1.3.25). Catalysed by myo-inositol-1(or 4)-monophosphatase: suhB_1 (NCTC10437_01404), suhB_2 (NCTC10437_02286), impA (NCTC10437_02655).
  myo-Inositol <=> 2,4,6/3,5-Pentahydroxycyclohexanone. myo-Inositol + NAD+ <=> 2,4,6/3,5-Pentahydroxycyclohexanone + NADH + H+ (R01183, EC 1.1.1.18). Catalysed by myo-inositol 2-dehydrogenase / D-chiro-inositol 1-dehydrogenase: iolG_1 (NCTC10437_00346), idhA (NCTC10437_03750), iolG_2 (NCTC10437_03758), iolG_3 (NCTC10437_03766).
  Starch <=> D-Glucose 1-phosphate. Starch + Orthophosphate <=> Amylose + D-Glucose 1-phosphate (R02111, EC 2.4.1.1). Catalysed by glycogen phosphorylase: malP (NCTC10437_00976), NCTC10437_04044; 4-alpha-glucanotransferase: malQ_1 (NCTC10437_03049), malQ_2 (NCTC10437_05627).
  Starch <=> Maltose + Dextrin. Starch <=> Dextrin + Maltose (R02112, EC 3.2.1.133). Catalysed by cyclomaltodextrinase / maltogenic alpha-amylase / neopullulanase: nplT (NCTC10437_02954).
  Maltodextrin <=> Maltose. Maltodextrin + H2O <=> Maltose (R11262, EC 3.2.1.133). Catalysed by cyclomaltodextrinase / maltogenic alpha-amylase / neopullulanase: nplT.
  alpha,alpha-Trehalose <=> D-Glucose. alpha,alpha-Trehalose + H2O <=> 2 D-Glucose (R00010, EC 3.2.1.28). Catalysed by alpha,alpha-trehalase: NCTC10437_03576; alpha,alpha-trehalase: NCTC10437_03667.
  L-Homoserine <=> O-Succinyl-L-homoserine. Succinyl-CoA + L-Homoserine <=> CoA + O-Succinyl-L-homoserine (R01777, EC 2.3.1.46). Catalysed by homoserine O-acetyltransferase/O-succinyltransferase: metX (NCTC10437_01266).
  O-Succinyl-L-homoserine <=> Succinate + L-Cystathionine. O-Succinyl-L-homoserine + L-Cysteine <=> L-Cystathionine + Succinate (R03260, EC 2.5.1.48). Catalysed by cystathionine gamma-synthase: metB_2 (NCTC10437_04396).
  Succinate <=> Succinyl-CoA. ATP + Succinate + CoA <=> ADP + Orthophosphate + Succinyl-CoA (R00405, EC 6.2.1.5). Catalysed by succinyl-CoA synthetase alpha subunit: sucD_1 (NCTC10437_04586); succinyl-CoA synthetase beta subunit: sucC (NCTC10437_04587).
  Succinate <=> Fumarate. Quinone + Succinate <=> Hydroquinone + Fumarate (R02164, EC 1.3.5.1). Catalysed by succinate dehydrogenase flavoprotein subunit: sdhA_1 (NCTC10437_00285), sdhA_2 (NCTC10437_01298); succinate dehydrogenase iron-sulfur subunit: frdB (NCTC10437_00284), sdhB (NCTC10437_01297); succinate dehydrogenase cytochrome b subunit: NCTC10437_01300; succinate dehydrogenase membrane anchor subunit: NCTC10437_01299.
  L-Threonine <=> Glycine. L-Threonine <=> Glycine + Acetaldehyde (R00751, EC 4.1.2.48). Catalysed by threonine aldolase: ltaE (NCTC10437_00941).
  L-Threonine <=> 2-Oxobutanoate. L-Threonine <=> 2-Oxobutanoate + Ammonia (R00996, EC 4.3.1.19). Catalysed by threonine dehydratase: ilvA, tdcB.
  gamma-Carotene <=> Chlorobactene. gamma-Carotene + 2 Acceptor <=> Chlorobactene + 2 Reduced acceptor (R07541, EC 1.3.99.39). Catalysed by carotenoid phi-ring synthase / carotenoid chi-ring synthase: pds_1 (NCTC10437_01603), pds_2 (NCTC10437_04608).
  dTDP-glucose <=> dTDP-D-glucuronate. dTDP-glucose + 2 NAD+ + H2O <=> dTDP-D-glucuronate + 2 NADH + 2 H+ (R11471, EC 1.1.1.-). Catalysed by dTDP-alpha-D-glucose dehydrogenase: tuaD_2 (NCTC10437_02891).
  dTDP-D-glucuronate <=> dTDP-4-oxo-alpha-D-xylose. dTDP-D-glucuronate + NAD+ <=> dTDP-4-oxo-alpha-D-xylose + CO2 + NADH + H+ (R11472, EC 1.1.1.-). Catalysed by dTDP-alpha-D-glucuronic acid decarboxylase: strE_2 (NCTC10437_02890).
  Penicillin <=> Penicilloic acid. Penicillin + H2O <=> Penicilloic acid (R06363, EC 3.5.2.6). Catalysed by beta-lactamase class A: blaF (NCTC10437_02205).
  Fe-coproporphyrin III <=> Coproporphyrin III. Fe-coproporphyrin III + 2 H+ <=> Coproporphyrin III + Fe2+ (R11329, EC 4.99.1.9). Catalysed by protoporphyrin/coproporphyrin ferrochelatase: hemH.
  Aminofructose 6-phosphate <=> Iminoerythrose 4-phosphate. Aminofructose 6-phosphate + D-Ribose 5-phosphate <=> Iminoerythrose 4-phosphate + Sedoheptulose 7-phosphate (R06590, EC 2.2.1.1). Catalysed by transketolase: dxs_1, tkt_1, tkt_2.
  Cadaverine <=> 5-Aminopentanal. Cadaverine + H2O + Oxygen <=> 5-Aminopentanal + Ammonia + Hydrogen peroxide (R06740, EC 1.4.3.21). Catalysed by primary-amine oxidase: tynA_1, tynA_2.
  AMP <=> ADP. ATP + AMP <=> 2 ADP (R00127, EC 2.7.4.3). Catalysed by adenylate kinase: adk (NCTC10437_01124).
  IMP <=> 1-(5'-Phosphoribosyl)-5-formamido-4-imidazolecarboxamide. IMP + H2O <=> 1-(5'-Phosphoribosyl)-5-formamido-4-imidazolecarboxamide (R01127, EC 3.5.4.10). Catalysed by phosphoribosylaminoimidazolecarboxamide formyltransferase / IMP cyclohydrolase: purH (NCTC10437_04573).
  IMP <=> Xanthosine 5'-phosphate. IMP + NAD+ + H2O <=> Xanthosine 5'-phosphate + NADH + H+ (R01130, EC 1.1.1.205). Catalysed by IMP dehydrogenase: guaB_1 (NCTC10437_01227), NCTC10437_01228.
  Xanthosine 5'-phosphate <=> Xanthine. Xanthosine 5'-phosphate + Diphosphate <=> Xanthine + 5-Phospho-alpha-D-ribose 1-diphosphate (R02142, EC 2.4.2.8). Catalysed by hypoxanthine phosphoribosyltransferase: hpt (NCTC10437_05133).
  Xanthosine 5'-phosphate <=> Xanthosine. Xanthosine 5'-phosphate + H2O <=> Xanthosine + Orthophosphate (R02719, EC 3.1.3.5). Catalysed by 5'-nucleotidase: nagD_2 (NCTC10437_02048).
  Xanthosine <=> Xanthine. Xanthosine + H2O <=> Xanthine + D-Ribose (R02143, EC 3.2.2.1). Catalysed by purine nucleosidase: rihA (NCTC10437_01243).
  Xanthosine <=> Xanthine. Xanthosine + Orthophosphate <=> Xanthine + alpha-D-Ribose 1-phosphate (R02297, EC 2.4.2.1). Catalysed by purine-nucleoside phosphorylase: punA (NCTC10437_01313).
  L-Asparagine <=> L-Aspartate. L-Asparagine + H2O <=> L-Aspartate + Ammonia (R00485, EC 3.5.1.1). Catalysed by L-asparaginase: ansB (NCTC10437_02622).
  Sulfate <=> Adenylyl sulfate. ATP + Sulfate <=> Diphosphate + Adenylyl sulfate (R00529, EC 2.7.7.4). Catalysed by bifunctional enzyme CysN/CysC: cysNC_1 (NCTC10437_00385), cysNC_2 (NCTC10437_04149); sulfate adenylyltransferase subunit 2: cysD_1 (NCTC10437_00386), cysD_2 (NCTC10437_04150).
  L-Asparagine <=> L-Aspartate. ATP + L-Aspartate + L-Glutamine + H2O <=> AMP + Diphosphate + L-Asparagine + L-Glutamate (R00578, EC 6.3.5.4). Catalysed by asparagine synthase (glutamine-hydrolysing): asnB_1 (NCTC10437_02132), asnB_2 (NCTC10437_03451).
  (S)-Lactate <=> Pyruvate. (S)-Lactate + NAD+ <=> Pyruvate + NADH + H+ (R00703, EC 1.1.1.27). Catalysed by L-lactate dehydrogenase: ldh2 (NCTC10437_00403).
  Ethanol <=> Acetaldehyde. Ethanol + NADP+ <=> Acetaldehyde + NADPH + H+ (R00746, EC 1.1.1.2). Catalysed by alcohol dehydrogenase (NADP+): adhC2 (NCTC10437_01920).
  Ethanol <=> Acetaldehyde. Ethanol + NAD+ <=> Acetaldehyde + NADH + H+ (R00754, EC 1.1.1.1). Catalysed by alcohol dehydrogenase: adhT_2 (NCTC10437_00496); S-(hydroxymethyl)glutathione dehydrogenase / alcohol dehydrogenase: adhB (NCTC10437_01631), flhA_1 (NCTC10437_04924); alcohol dehydrogenase, propanol-preferring: adh_1 (NCTC10437_01182), NCTC10437_02802, adh_2 (NCTC10437_02971), adhT_3 (NCTC10437_03082).
  5-Phosphoribosylamine <=> 5-Phospho-alpha-D-ribose 1-diphosphate. 5-Phosphoribosylamine + Diphosphate + L-Glutamate <=> L-Glutamine + 5-Phospho-alpha-D-ribose 1-diphosphate + H2O (R01072, EC 2.4.2.14). Catalysed by amidophosphoribosyltransferase: purF (NCTC10437_04873).
  L-Leucine <=> 4-Methyl-2-oxopentanoate. L-Leucine + 2-Oxoglutarate <=> 4-Methyl-2-oxopentanoate + L-Glutamate (R01090, EC 2.6.1.42). Catalysed by branched-chain amino acid aminotransferase: ilvE_1, ilvE_2.
  Butanoyl-CoA <=> Crotonoyl-CoA. Butanoyl-CoA + FAD <=> FADH2 + Crotonoyl-CoA (R01175, EC 1.3.3.6, 1.3.8.7). Catalysed by acyl-CoA oxidase: NCTC10437_03612; acyl-CoA dehydrogenase: bbsG_1 (NCTC10437_00111), NCTC10437_00281, bbsG_4 (NCTC10437_00568), NCTC10437_01699, NCTC10437_01713, NCTC10437_02398, NCTC10437_02725, NCTC10437_03695, bbsG_8 (NCTC10437_03943), NCTC10437_03949, NCTC10437_03953, NCTC10437_04564, NCTC10437_05489.
  alpha-D-Glucose <=> beta-D-Glucose (R01602, EC 5.1.3.3). Catalysed by aldose 1-epimerase: NCTC10437_00471.
  beta-D-Glucose <=> beta-D-Glucose 6-phosphate. ATP + beta-D-Glucose <=> ADP + beta-D-Glucose 6-phosphate (R01600, EC 2.7.1.2). Catalysed by glucokinase: nanK.
  beta-D-Glucose <=> beta-D-Glucose 6-phosphate. Polyphosphate + beta-D-Glucose <=> Polyphosphate + beta-D-Glucose 6-phosphate (R02187, EC 2.7.1.63). Catalysed by polyphosphate glucokinase: ppgK (NCTC10437_02285).
  Apo-[acyl-carrier protein] <=> Acyl-carrier protein. CoA + Apo-[acyl-carrier protein] <=> Adenosine 3',5'-bisphosphate + Acyl-carrier protein (R01625, EC 2.7.8.7). Catalysed by holo-[acyl-carrier protein] synthase: acpS (NCTC10437_03857).
  alpha-D-Glucose <=> alpha-D-Glucose 6-phosphate. ATP + alpha-D-Glucose <=> ADP + alpha-D-Glucose 6-phosphate (R01786, EC 2.7.1.2). Catalysed by glucokinase: nanK.
  (S)-3-Hydroxybutanoyl-CoA <=> Acetoacetyl-CoA. (S)-3-Hydroxybutanoyl-CoA + NAD+ <=> Acetoacetyl-CoA + NADH + H+ (R01975, EC 1.1.1.35). Catalysed by 3-hydroxyacyl-CoA dehydrogenase / enoyl-CoA hydratase / 3-hydroxybutyryl-CoA epimerase: fadJ (NCTC10437_04791).
  alpha-D-Glucose <=> alpha-D-Glucose 6-phosphate. Polyphosphate + alpha-D-Glucose <=> Polyphosphate + alpha-D-Glucose 6-phosphate (R02189, EC 2.7.1.63). Catalysed by polyphosphate glucokinase: ppgK.
  N-Acetylornithine <=> N-Acetyl-L-glutamate 5-semialdehyde. N-Acetylornithine + 2-Oxoglutarate <=> N-Acetyl-L-glutamate 5-semialdehyde + L-Glutamate (R02283, EC 2.6.1.11). Catalysed by acetylornithine/N-succinyldiaminopimelate aminotransferase: argD (NCTC10437_03159).
  Prunasin <=> Mandelonitrile. Prunasin + H2O <=> Mandelonitrile + D-Glucose (R02558, EC 3.2.1.21). Catalysed by beta-glucosidase: bglB.
  Long-chain acyl-CoA <=> Long-chain alcohol. Long-chain acyl-CoA + 2 NADPH + 2 H+ <=> Long-chain alcohol + 2 NADP+ + CoA (R10104, EC 1.2.1.84). Catalysed by alcohol-forming fatty acyl-CoA reductase: acr1_2 (NCTC10437_01244).
  Long-chain alcohol <=> Wax ester. Long-chain acyl-CoA + Long-chain alcohol <=> CoA + Wax ester (R13459, EC 2.3.1.75). Catalysed by wax synthase / diacylglycerol O-acyltransferase: wax-dgaT_1, tgs2_1, wax-dgaT_2, wax-dgaT_3, tgs3, wax-dgaT_4, tgs2_2, tgs1, wax-dgaT_5, wax-dgaT_6, wax-dgaT_7, tgs2_3.
  (R,R)-Butane-2,3-diol <=> (R)-Acetoin. (R,R)-Butane-2,3-diol + NAD+ <=> (R)-Acetoin + NADH + H+ (R02946, EC 1.1.1.4). Catalysed by (R,R)-butanediol dehydrogenase / meso-butanediol dehydrogenase / diacetyl reductase: gutB_2 (NCTC10437_00642); meso-butanediol dehydrogenase / (S,S)-butanediol dehydrogenase / diacetyl reductase: budC_2.
  Prunasin <=> Amygdalin. Prunasin + D-Glucose <=> Amygdalin + H2O (R02985, EC 3.2.1.21). Catalysed by beta-glucosidase: bglB.
  (S)-3-Hydroxybutanoyl-CoA <=> Crotonoyl-CoA. (S)-3-Hydroxybutanoyl-CoA <=> Crotonoyl-CoA + H2O (R03026, EC 4.2.1.17). Catalysed by enoyl-CoA hydratase: NCTC10437_01941, echA8_10 (NCTC10437_02580), NCTC10437_03833, echA8_19 (NCTC10437_04408); 3-hydroxyacyl-CoA dehydrogenase / enoyl-CoA hydratase / 3-hydroxybutyryl-CoA epimerase: fadJ.
  (S)-2-Methylbutanoyl-CoA <=> 2-Methylbut-2-enoyl-CoA. (S)-2-Methylbutanoyl-CoA + Acceptor <=> 2-Methylbut-2-enoyl-CoA + Reduced acceptor (R03172, EC 1.3.8.5, 1.3.8.7). Catalysed by acyl-CoA dehydrogenase: bbsG_1, NCTC10437_00281, bbsG_4, NCTC10437_01699, NCTC10437_01713, NCTC10437_02398, NCTC10437_02725, NCTC10437_03695, bbsG_8, NCTC10437_03949, NCTC10437_03953, NCTC10437_04564, NCTC10437_05489; short-chain 2-methylacyl-CoA dehydrogenase: NCTC10437_03836.
  (S,S)-Butane-2,3-diol <=> (S)-Acetoin. (S,S)-Butane-2,3-diol + NAD+ <=> (S)-Acetoin + NADH + H+ (R03707, EC 1.1.1.76). Catalysed by meso-butanediol dehydrogenase / (S,S)-butanediol dehydrogenase / diacetyl reductase: budC_2; meso-butanediol dehydrogenase / (S,S)-butanediol dehydrogenase / diacetyl reductase: xecD_2, fabG_18.
  5-Phosphoribosylamine <=> 5'-Phosphoribosylglycinamide. ATP + 5-Phosphoribosylamine + Glycine <=> ADP + Orthophosphate + 5'-Phosphoribosylglycinamide (R04144, EC 6.3.4.13). Catalysed by phosphoribosylamine---glycine ligase: purD (NCTC10437_04908).
  5'-Phosphoribosylglycinamide <=> 5'-Phosphoribosyl-N-formylglycinamide. 10-Formyltetrahydrofolate + 5'-Phosphoribosylglycinamide <=> Tetrahydrofolate + 5'-Phosphoribosyl-N-formylglycinamide (R04325, EC 2.1.2.2). Catalysed by phosphoribosylglycinamide formyltransferase 1: purN (NCTC10437_04574).
  5'-Phosphoribosyl-N-formylglycinamide <=> 2-(Formamido)-N1-(5'-phosphoribosyl)acetamidine. ATP + 5'-Phosphoribosyl-N-formylglycinamide + L-Glutamine + H2O <=> ADP + Orthophosphate + 2-(Formamido)-N1-(5'-phosphoribosyl)acetamidine + L-Glutamate (R04463, EC 6.3.5.3). Catalysed by phosphoribosylformylglycinamidine synthase subunit PurS: yexA (NCTC10437_04889); phosphoribosylformylglycinamidine synthase subunit PurQ / glutaminase: purQ; phosphoribosylformylglycinamidine synthase subunit PurL: purL (NCTC10437_04879).
  2-(Formamido)-N1-(5'-phosphoribosyl)acetamidine <=> Aminoimidazole ribotide. ATP + 2-(Formamido)-N1-(5'-phosphoribosyl)acetamidine <=> ADP + Orthophosphate + Aminoimidazole ribotide (R04208, EC 6.3.3.1). Catalysed by phosphoribosylformylglycinamidine cyclo-ligase: purM (NCTC10437_04870).
  Aminoimidazole ribotide <=> 5-Carboxyamino-1-(5-phospho-D-ribosyl)imidazole. ATP + Aminoimidazole ribotide + HCO3- <=> ADP + Orthophosphate + 5-Carboxyamino-1-(5-phospho-D-ribosyl)imidazole (R07404, EC 6.3.4.18). Catalysed by 5-(carboxyamino)imidazole ribonucleotide synthase: purK (NCTC10437_01418).
  5-Carboxyamino-1-(5-phospho-D-ribosyl)imidazole <=> 1-(5-Phospho-D-ribosyl)-5-amino-4-imidazolecarboxylate (R07405, EC 5.4.99.18). Catalysed by 5-(carboxyamino)imidazole ribonucleotide mutase: purE (NCTC10437_01419).
  1-(5-Phospho-D-ribosyl)-5-amino-4-imidazolecarboxylate <=> 1-(5'-Phosphoribosyl)-5-amino-4-(N-succinocarboxamide)-imidazole. ATP + 1-(5-Phospho-D-ribosyl)-5-amino-4-imidazolecarboxylate + L-Aspartate <=> ADP + Orthophosphate + 1-(5'-Phosphoribosyl)-5-amino-4-(N-succinocarboxamide)-imidazole (R04591, EC 6.3.2.6). Catalysed by phosphoribosylaminoimidazole-succinocarboxamide synthase: purC (NCTC10437_04897).
  1-(5'-Phosphoribosyl)-5-amino-4-(N-succinocarboxamide)-imidazole <=> 1-(5'-Phosphoribosyl)-5-amino-4-imidazolecarboxamide. 1-(5'-Phosphoribosyl)-5-amino-4-(N-succinocarboxamide)-imidazole <=> Fumarate + 1-(5'-Phosphoribosyl)-5-amino-4-imidazolecarboxamide (R04559, EC 4.3.2.2). Catalysed by adenylosuccinate lyase: purB (NCTC10437_04902).
  1-(5'-Phosphoribosyl)-5-amino-4-imidazolecarboxamide <=> 1-(5'-Phosphoribosyl)-5-formamido-4-imidazolecarboxamide. 10-Formyltetrahydrofolate + 1-(5'-Phosphoribosyl)-5-amino-4-imidazolecarboxamide <=> Tetrahydrofolate + 1-(5'-Phosphoribosyl)-5-formamido-4-imidazolecarboxamide (R04560, EC 2.1.2.3). Catalysed by phosphoribosylaminoimidazolecarboxamide formyltransferase / IMP cyclohydrolase: purH.
  5'-Phosphoribosylglycinamide <=> 5'-Phosphoribosyl-N-formylglycinamide. Formate + ATP + 5'-Phosphoribosylglycinamide <=> ADP + Orthophosphate + 5'-Phosphoribosyl-N-formylglycinamide (R06974, EC 6.3.1.21). Catalysed by phosphoribosylglycinamide formyltransferase 2: purT_1 (NCTC10437_00519), purT_2 (NCTC10437_04404).
  (2S,3S)-3-Hydroxy-2-methylbutanoyl-CoA <=> 2-Methylacetoacetyl-CoA. (2S,3S)-3-Hydroxy-2-methylbutanoyl-CoA + NAD+ <=> 2-Methylacetoacetyl-CoA + NADH + H+ (R04203, EC 1.1.1.35). Catalysed by 3-hydroxyacyl-CoA dehydrogenase / enoyl-CoA hydratase / 3-hydroxybutyryl-CoA epimerase: fadJ.
  (2S,3S)-3-Hydroxy-2-methylbutanoyl-CoA <=> 2-Methylbut-2-enoyl-CoA. (2S,3S)-3-Hydroxy-2-methylbutanoyl-CoA <=> 2-Methylbut-2-enoyl-CoA + H2O (R04204, EC 4.2.1.17). Catalysed by enoyl-CoA hydratase: NCTC10437_01941, echA8_10, NCTC10437_03833, echA8_19; 3-hydroxyacyl-CoA dehydrogenase / enoyl-CoA hydratase / 3-hydroxybutyryl-CoA epimerase: fadJ.
  2-Octaprenyl-6-methoxy-1,4-benzoquinone <=> 2-Octaprenyl-3-methyl-6-methoxy-1,4-benzoquinone. 2-Octaprenyl-6-methoxy-1,4-benzoquinone + S-Adenosyl-L-methionine <=> 2-Octaprenyl-3-methyl-6-methoxy-1,4-benzoquinone + S-Adenosyl-L-homocysteine (R04990). Catalysed by demethylmenaquinone methyltransferase / 2-methoxy-6-polyprenyl-1,4-benzoquinol methylase: ubiE_2.
  1,7-Dimethylxanthine <=> 5-Acetylamino-6-formylamino-3-methyluracil (R07940, EC 2.3.1.5). Catalysed by arylamine N-acetyltransferase: nat (NCTC10437_00240).
  dTDP-6-deoxy-beta-L-talose <=> dTDP-L-rhamnose (R10279, EC 5.1.3.25). Catalysed by dTDP-L-rhamnose 4-epimerase: galE_2 (NCTC10437_00741), strE_1 (NCTC10437_02888).
  meso-2,3-Butanediol <=> (S)-Acetoin. meso-2,3-Butanediol + NAD+ <=> (S)-Acetoin + NADH + H+ (R10504, EC 1.1.1.-). Catalysed by (R,R)-butanediol dehydrogenase / meso-butanediol dehydrogenase / diacetyl reductase: gutB_2.
  meso-2,3-Butanediol <=> (R)-Acetoin. meso-2,3-Butanediol + NAD+ <=> (R)-Acetoin + NADH + H+ (R10505, EC 1.1.1.-). Catalysed by meso-butanediol dehydrogenase / (S,S)-butanediol dehydrogenase / diacetyl reductase: budC_2; meso-butanediol dehydrogenase / (S,S)-butanediol dehydrogenase / diacetyl reductase: xecD_2, fabG_18.
  Very-long-chain acyl-CoA <=> Very-long-chain alpha-carboxyacyl-CoA. ATP + Very-long-chain acyl-CoA + HCO3- <=> ADP + Orthophosphate + Very-long-chain alpha-carboxyacyl-CoA (R13256, EC 6.4.1.-). Catalysed by acetyl-CoA/propionyl-CoA/long-chain acyl-CoA carboxylase, biotin carboxylase, biotin carboxyl carrier protein: accA1_1; propionyl-CoA/long-chain acyl-CoA carboxylase carboxyl transferase subunit: accD5_1; acyl-CoA carboxylase epsilon subunit: NCTC10437_01391.
  Links Long-chain (3R)-3-hydroxyacyl-[acyl-carrier protein] and Long-chain trans-2-enoyl-[acyl-carrier protein]. Long-chain (3R)-3-hydroxyacyl-[acyl-carrier protein] <=> Long-chain trans-2-enoyl-[acyl-carrier protein] + H2O (R13260, EC 4.2.1.-). Catalysed by meromycolic acid (3R)-3-hydroxyacyl-[acyl-carrier protein] dehydratase HadB: NCTC10437_01013.
  Links Very-long-chain (3R)-3-hydroxyacyl-[acyl-carrier protein] and Very-long-chain 3-oxoacyl-[acyl-carrier protein]. Very-long-chain (3R)-3-hydroxyacyl-[acyl-carrier protein] + NADP+ <=> Very-long-chain 3-oxoacyl-[acyl-carrier protein] + NADPH + H+ (R13263, EC 1.1.1.-). Catalysed by meromycolic acid 3-oxoacyl-[acyl-carrier protein] reductase: fabG_11.
  Links Very-long-chain (3R)-3-hydroxyacyl-[acyl-carrier protein] and Very-long-chain trans-2-enoyl-[acyl-carrier protein]. Very-long-chain (3R)-3-hydroxyacyl-[acyl-carrier protein] <=> Very-long-chain trans-2-enoyl-[acyl-carrier protein] + H2O (R13264, EC 4.2.1.-). Catalysed by meromycolic acid (3R)-3-hydroxyacyl-[acyl-carrier protein] dehydratase HadB: NCTC10437_01013.
  Links Very-long-chain acyl-[acyl-carrier protein] and Very-long-chain trans-2-enoyl-[acyl-carrier protein]. Very-long-chain acyl-[acyl-carrier protein] + NAD+ <=> Very-long-chain trans-2-enoyl-[acyl-carrier protein] + NADH + H+ (R13265, EC 1.3.1.118). Catalysed by meromycolic acid enoyl-[acyl-carrier protein] reductase: inhA.
  Trehalose mycolic-beta-ketoester <=> Trehalose monomycolate. Trehalose monomycolate + NADP+ <=> Trehalose mycolic-beta-ketoester + NADPH + H+ (R13276). Catalysed by mycolic acid reductase: ydfG_2 (NCTC10437_03845).
  Trehalose monomycolate <=> Trehalose dimycolate + alpha,alpha-Trehalose. 2 Trehalose monomycolate <=> alpha,alpha-Trehalose + Trehalose dimycolate (R13277, EC 2.3.1.122). Catalysed by diacylglycerol O-acyltransferase / trehalose O-mycolyltransferase / mycolyltransferase Ag85: fbpC_1, fbpC_2, fbpA_1, fbpC_3, fbpC_4, fbpA_3.
  Trehalose dimycolate <=> Mycolic acid. Trehalose dimycolate + H2O <=> Mycolic acid + Trehalose monomycolate (R13279). Catalysed by trehalose dimycolate hydrolase: NCTC10437_01167.
  UDP-glucose <=> D-Glucose 1-phosphate. UTP + D-Glucose 1-phosphate <=> Diphosphate + UDP-glucose (R00289, EC 2.7.7.9). Catalysed by UTP--glucose-1-phosphate uridylyltransferase: gtaB (NCTC10437_04550).
  UDP-glucose <=> Amylose. UDP-glucose + Amylose <=> UDP + Amylose (R00292, EC 2.4.1.11). Catalysed by glycogen synthase: NCTC10437_01949.
  D-Fructose <=> D-Fructose 6-phosphate. ATP + D-Fructose <=> ADP + D-Fructose 6-phosphate (R00760, EC 2.7.1.4). Catalysed by fructokinase: iolC_2 (NCTC10437_04632).
  Sucrose <=> D-Fructose. Sucrose + H2O <=> D-Fructose + D-Glucose (R00801, EC 3.2.1.20). Catalysed by alpha-glucosidase: malL (NCTC10437_02375).
  UDP-glucose <=> alpha,alpha'-Trehalose 6-phosphate. UDP-glucose + alpha-D-Glucose 6-phosphate <=> UDP + alpha,alpha'-Trehalose 6-phosphate (R02737, EC 2.4.1.15). Catalysed by trehalose 6-phosphate synthase: otsA (NCTC10437_04954).
  alpha,alpha'-Trehalose 6-phosphate <=> alpha,alpha-Trehalose. alpha,alpha'-Trehalose 6-phosphate + H2O <=> alpha,alpha-Trehalose + Orthophosphate (R02778, EC 3.1.3.12). Catalysed by trehalose 6-phosphate phosphatase: otsB (NCTC10437_05074).
  (S)-3-Methyl-2-oxopentanoic acid + Enzyme N6-(lipoyl)lysine <=> [Dihydrolipoyllysine-residue (2-methylpropanoyl)transferase] S-(2-methylbutanoyl)dihydrolipoyllysine + CO2 (R04225, EC 1.2.4.4). Catalysed by 2-oxoisovalerate dehydrogenase E1 component: pdhB_1 (NCTC10437_02319), pdhB_2 (NCTC10437_04796).
  Prephytoene diphosphate <=> all-trans-Phytoene + Diphosphate (R07270, EC 2.5.1.32). Catalysed by 15-cis-phytoene synthase: crtM.
  Enzyme N6-(dihydrolipoyl)lysine + NAD+ <=> Enzyme N6-(lipoyl)lysine + NADH + H+ (R07618, EC 1.8.1.4). Catalysed by dihydrolipoyl dehydrogenase: lpd.
  Long-chain acyl-[acyl-carrier protein] + NAD+ <=> Long-chain trans-2-enoyl-[acyl-carrier protein] + NADH + H+ (R13261, EC 1.3.1.118). Catalysed by meromycolic acid enoyl-[acyl-carrier protein] reductase: inhA.

[Other genes on the map]
  pvdA (NCTC10437_03249): L-ornithine 5-/L-lysine 6-monooxygenase [K10531; EC 1.14.13.195, 1.14.13.196]
  NCTC10437_00964: carbon-nitrogen hydrolase [K12251; EC 3.5.1.53]
  ppsA_5 (NCTC10437_05402): polyketide synthase 13 [K12437]

[Modules complete in this genome]
  Valine/isoleucine biosynthesis, pyruvate => valine / 2-oxobutanoate => isoleucine (M00019)
  Shikimate pathway, phosphoenolpyruvate + erythrose-4P => chorismate (M00022)
  C10-C20 isoprenoid biosynthesis, bacteria (M00364)
  C10-C20 isoprenoid biosynthesis, archaea (M00365)
  Histidine biosynthesis, PRPP => histidine (M00026)
  Glyoxylate cycle (M00012)
  Pantothenate biosynthesis, valine/L-aspartate => pantothenate (M00119)
  Threonine biosynthesis, aspartate => homoserine => threonine (M00018)
  C5 isoprenoid biosynthesis, non-mevalonate pathway (M00096)
  Lycopene biosynthesis, geranylgeranyl-PP => lycopene (M00097)
  Leucine biosynthesis, 2-oxoisovalerate => 2-oxoisocaproate (M00432)
  Siroheme biosynthesis, glutamyl-tRNA => siroheme (M00846)
  dTDP-L-Rha biosynthesis, Glc-1P => dTDP-L-Rha (M00793)
  Ergothioneine biosynthesis, bacteria, histidine => ergothioneine (M01062)
  Ornithine-ammonia cycle (M00978)

[Related pathways]
  Glycolysis / Gluconeogenesis; Citrate cycle (TCA cycle); Pentose phosphate pathway; Ascorbate and aldarate metabolism; Cutin, suberine and wax biosynthesis; Mycolic acid biosynthesis; Steroid biosynthesis; Ubiquinone and other terpenoid-quinone biosynthesis; Arginine biosynthesis; Purine metabolism; Alanine, aspartate and glutamate metabolism; Glycine, serine and threonine metabolism; Monobactam biosynthesis; Cysteine and methionine metabolism; Valine, leucine and isoleucine degradation; Valine, leucine and isoleucine biosynthesis; Lysine biosynthesis; Carbapenem biosynthesis; Histidine metabolism; Tryptophan metabolism; Phenylalanine, tyrosine and tryptophan biosynthesis; Novobiocin biosynthesis; Phenazine biosynthesis; Phosphonate and phosphinate metabolism; Cyanoamino acid metabolism; Starch and sucrose metabolism; Streptomycin biosynthesis; Polyketide sugar unit biosynthesis; Acarbose and validamycin biosynthesis; Glycerolipid metabolism; Glycerophospholipid metabolism; alpha-Linolenic acid metabolism; Glyoxylate and dicarboxylate metabolism; Butanoate metabolism; Riboflavin metabolism; Pantothenate and CoA biosynthesis; Porphyrin metabolism; Terpenoid backbone biosynthesis; Carotenoid biosynthesis; Biosynthesis of various antibiotics; Biosynthesis of various plant secondary metabolites; Biosynthesis of siderophore group nonribosomal peptides; Biosynthesis of enediyne antibiotics
